MetaCyc:trans, trans-farnesyl diphosphate biosynthesis in an organism or community that the file does not name
Subsystem of Model Exported from COBRA Toolbox (emilpaulitz/PCM), a genome-scale metabolic model of an organism or community that the file does not name. It holds 7 reactions and 7 genes.

reaction | equation | compartment | EC | gene rule | PMID
dimethylallyltranstransferase_d0 | [PR0101] Isopentenyl_diphosphate + Dimethylallyl_diphosphate + 0.44804 prot_standard → Diphosphate, Pyrophosphate + Geranyl_diphosphate | chloroplast | 2.5.1.1 | - | -
(2E,6E)-farnesyl diphosphate synthase | [PR0101] Isopentenyl_diphosphate + Geranyl_diphosphate + 18.318 prot_G00793 → Diphosphate, Pyrophosphate + [PR010301] trans_trans-Farnesyl_diphosphate | chloroplast | 2.5.1.10 | ATBur_0_3G23630 | -
(2E,6E)-farnesyl diphosphate synthase | [PR0101] Isopentenyl_diphosphate + Geranyl_diphosphate + 18.233 prot_G00939 → Diphosphate, Pyrophosphate + [PR010301] trans_trans-Farnesyl_diphosphate | chloroplast | 2.5.1.10 | ATBur_0_3G23660 | -
(2E,6E)-farnesyl diphosphate synthase | [PR0101] Isopentenyl_diphosphate + Geranyl_diphosphate + 18.3294 prot_G00692 → Diphosphate, Pyrophosphate + [PR010301] trans_trans-Farnesyl_diphosphate | chloroplast | 2.5.1.10 | ATBur_0_3G23680 | -
(2E,6E)-farnesyl diphosphate synthase | [PR0101] Isopentenyl_diphosphate + Geranyl_diphosphate + 18.3821 prot_G00833 → Diphosphate, Pyrophosphate + [PR010301] trans_trans-Farnesyl_diphosphate | chloroplast | 2.5.1.10 | ATBur_0_3G39000 | -
(2E,6E)-farnesyl diphosphate synthase | [PR0101] Isopentenyl_diphosphate + Geranyl_diphosphate + 17.5828 prot_G00517 + 16.606 prot_G01166 → Diphosphate, Pyrophosphate + [PR010301] trans_trans-Farnesyl_diphosphate | chloroplast | 2.5.1.10 | ATBur_0_2G18460 and ATBur_0_4G45610 | -
(2E,6E)-farnesyl diphosphate synthase | [PR0101] Isopentenyl_diphosphate + Geranyl_diphosphate + 18.9711 prot_G01019 + 16.606 prot_G01166 → Diphosphate, Pyrophosphate + [PR010301] trans_trans-Farnesyl_diphosphate | chloroplast | 2.5.1.10 | ATBur_0_4G43950 and ATBur_0_4G45610 | -